One subsystem of blankName (saracardoso/Metabolic_Models), a genome-scale metabolic model of Homo sapiens: 122 reactions and 98 genes.

1. MAR06992, EC 1.14.14.1
   benzo[a]pyrene + H+ + NADPH + O2 -> benzo[a]pyrene-9,10-oxide + H2O + NADP+  (cytosol)
   Genes: CYP3A43 or CYP3A5 or CYP2C18 or CYP1B1 or CYP2C9 or CYP2C8 or CYP1A1 or CYP3A4 or CYP3A7 or CYP2C19 or CYP3A7-CYP3A51P Closed in the default model.

2. MAR06997
   benzo[a]pyrene-9,10-oxide -> 9-hydroxybenzo[a]pyrene  (cytosol) Closed in the default model.

3. MAR07000, EC 1.14.14.1
   9-hydroxybenzo[a]pyrene + H+ + NADPH + O2 -> 9-hydroxybenzo[a]pyrene-4,5-oxide + H2O + NADP+  (cytosol)
   Genes: CYP3A43 or CYP3A5 or CYP2C18 or CYP1B1 or CYP2C9 or CYP2C8 or CYP1A1 or CYP3A4 or CYP3A7 or CYP2C19 or CYP3A7-CYP3A51P Closed in the default model.

4. MAR06993, EC 1.14.14.1
   benzo[a]pyrene + H+ + NADPH + O2 -> benzo[a]pyrene-7,8-oxide + H2O + NADP+  (cytosol)
   Genes: CYP3A43 or CYP3A5 or CYP2C18 or CYP1B1 or CYP2C9 or CYP2C8 or CYP1A1 or CYP3A4 or CYP3A7 or CYP2C19 or CYP3A7-CYP3A51P Closed in the default model.

5. MAR06996, EC 3.3.2.9
   benzo[a]pyrene-7,8-oxide + H2O -> benzo[a]pyrene-7,8-diol  (cytosol)
   Genes: EPHX1 Closed in the default model.

6. MAR06998, EC 2.5.1.18
   benzo[a]pyrene-7,8-diol + GSH + H+ -> 7,8-dihydro-7-hydroxy-8-S-glutathionyl-benzo[a]pyrene + H2O  (cytosol)
   Genes: MGST1 or GSTO2 or GSTP1 or MGST2 or GSTT2 or GSTM1 or GSTM5 or GSTM3 or MGST3 or GSTO1 or GSTM4 or GSTA4 or GSTA3 or GSTA5 or GSTK1 or GSTM2 or GSTA1 or GSTA2 Closed in the default model.

7. MAR06999, EC 1.14.14.1
   benzo[a]pyrene-7,8-diol + H+ + NADPH + O2 -> benzo[a]pyrene-7,8-dihydrodiol-9,10-oxide + H2O + NADP+  (cytosol)
   Genes: CYP3A43 or CYP3A5 or CYP2C18 or CYP1B1 or CYP2C9 or CYP2C8 or CYP1A1 or CYP3A4 or CYP3A7 or CYP2C19 or CYP3A7-CYP3A51P Closed in the default model.

8. MAR06994, EC 1.14.14.1
   benzo[a]pyrene + H+ + NADPH + O2 -> benzo[a]pyrene-4,5-oxide + H2O + NADP+  (cytosol)
   Genes: CYP3A43 or CYP3A5 or CYP2C18 or CYP1B1 or CYP2C9 or CYP2C8 or CYP1A1 or CYP3A4 or CYP3A7 or CYP2C19 or CYP3A7-CYP3A51P Closed in the default model.

9. MAR06995, EC 2.5.1.18
   4,5-dihydro-4-hydroxy-5-S-glutathionyl-benzo[a]pyrene -> benzo[a]pyrene-4,5-oxide + GSH + H+  (cytosol)
   Genes: MGST1 or GSTO2 or GSTP1 or MGST2 or GSTT2 or GSTM1 or GSTM5 or GSTM3 or MGST3 or GSTO1 or GSTM4 or GSTA4 or GSTA3 or GSTA5 or GSTK1 or GSTM2 or GSTA1 or GSTA2 Closed in the default model.

10. MAR07003, EC 2.5.1.18
   (1R,2S)-naphthalene 1,2-oxide + GSH -> (1R)-hydroxy-(2R)-glutathionyl-1,2-dihydronaphthalene + H+  (cytosol)
   Genes: MGST1 or GSTO2 or GSTP1 or MGST2 or GSTT2 or GSTM1 or GSTM5 or GSTM3 or MGST3 or GSTO1 or GSTM4 or GSTA4 or GSTA3 or GSTA5 or GSTK1 or GSTM2 or GSTA1 or GSTA2 Closed in the default model.

11. MAR07013, EC 2.5.1.18
   (1S,2R)-naphthalene 1,2-oxide + GSH -> (1S)-hydroxy-(2S)-glutathionyl-1,2-dihydronaphthalene + H+  (cytosol)
   Genes: MGST1 or GSTO2 or GSTP1 or MGST2 or GSTT2 or GSTM1 or GSTM5 or GSTM3 or MGST3 or GSTO1 or GSTM4 or GSTA4 or GSTA3 or GSTA5 or GSTK1 or GSTM2 or GSTA1 or GSTA2 Closed in the default model.

12. MAR07022, EC 2.5.1.18
   aflatoxin B1-exo-8,9-epoxide + GSH + H+ -> aflatoxin B1-exo-8,9-epoxide-GSH  (cytosol)
   Genes: MGST1 or GSTO2 or GSTP1 or MGST2 or GSTT2 or GSTM1 or GSTM5 or GSTM3 or MGST3 or GSTO1 or GSTM4 or GSTA4 or GSTA3 or GSTA5 or GSTK1 or GSTM2 or GSTA1 or GSTA2 Closed in the default model.

13. MAR07029, EC 2.5.1.18
   GSH + trichloroethene -> hydrochloride + S-(1,2-dichlorovinyl)glutathione  (cytosol)
   Genes: MGST1 or GSTO2 or GSTP1 or MGST2 or GSTT2 or GSTM1 or GSTM5 or GSTM3 or MGST3 or GSTO1 or GSTM4 or GSTA4 or GSTA3 or GSTA5 or GSTK1 or GSTM2 or GSTA1 or GSTA2 Closed in the default model.

14. MAR07041, EC 2.5.1.18
   bromobenzene-3,4-oxide + GSH + H+ -> 3,4-dihydro-3-hydroxy-4-S-glutathionyl bromobenzene  (cytosol)
   Genes: MGST1 or GSTO2 or GSTP1 or MGST2 or GSTT2 or GSTM1 or GSTM5 or GSTM3 or MGST3 or GSTO1 or GSTM4 or GSTA4 or GSTA3 or GSTA5 or GSTK1 or GSTM2 or GSTA1 or GSTA2 Closed in the default model.

15. MAR07050, EC 2.5.1.18
   bromobenzene-2,3-oxide + GSH + H+ -> 2,3-dihydro-2-S-glutathionyl-3-hydroxy bromobenzene  (cytosol)
   Genes: MGST1 or GSTO2 or GSTP1 or MGST2 or GSTT2 or GSTM1 or GSTM5 or GSTM3 or MGST3 or GSTO1 or GSTM4 or GSTA4 or GSTA3 or GSTA5 or GSTK1 or GSTM2 or GSTA1 or GSTA2 Closed in the default model.

16. MAR07079, EC 2.5.1.18
   1-nitronaphthalene-5,6-oxide + GSH + H+ -> 1-nitro-5-hydroxy-6-glutathionyl-5,6-dihydronaphthalene  (cytosol)
   Genes: MGST1 or GSTO2 or GSTP1 or MGST2 or GSTT2 or GSTM1 or GSTM5 or GSTM3 or MGST3 or GSTO1 or GSTM4 or GSTA4 or GSTA3 or GSTA5 or GSTK1 or GSTM2 or GSTA1 or GSTA2 Closed in the default model.

17. MAR07080, EC 2.5.1.18
   1-nitronaphthalene-5,6-oxide + GSH + H+ -> 1-nitro-5-glutathionyl-6-hydroxy-5,6-dihydronaphthalene  (cytosol)
   Genes: MGST1 or GSTO2 or GSTP1 or MGST2 or GSTT2 or GSTM1 or GSTM5 or GSTM3 or MGST3 or GSTO1 or GSTM4 or GSTA4 or GSTA3 or GSTA5 or GSTK1 or GSTM2 or GSTA1 or GSTA2 Closed in the default model.

18. MAR07083, EC 2.5.1.18
   1-nitronaphthalene-7,8-oxide + GSH + H+ -> 1-nitro-7-hydroxy-8-glutathionyl-7,8-dihydronaphthalene  (cytosol)
   Genes: MGST1 or GSTO2 or GSTP1 or MGST2 or GSTT2 or GSTM1 or GSTM5 or GSTM3 or MGST3 or GSTO1 or GSTM4 or GSTA4 or GSTA3 or GSTA5 or GSTK1 or GSTM2 or GSTA1 or GSTA2 Closed in the default model.

19. MAR07084, EC 2.5.1.18
   1-nitronaphthalene-7,8-oxide + GSH + H+ -> 1-nitro-7-glutathionyl-8-hydroxy-7,8-dihydronaphthalene  (cytosol)
   Genes: MGST1 or GSTO2 or GSTP1 or MGST2 or GSTT2 or GSTM1 or GSTM5 or GSTM3 or MGST3 or GSTO1 or GSTM4 or GSTA4 or GSTA3 or GSTA5 or GSTK1 or GSTM2 or GSTA1 or GSTA2 Closed in the default model.

20. MAR07089, EC 2.5.1.18
   2,2-dichloroacetaldehyde + GSH + H+ -> S-(2,2-dichloro-1-hydroxy)ethyl glutathione  (cytosol)
   Genes: MGST1 or GSTO2 or GSTP1 or MGST2 or GSTT2 or GSTM1 or GSTM5 or GSTM3 or MGST3 or GSTO1 or GSTM4 or GSTA4 or GSTA3 or GSTA5 or GSTK1 or GSTM2 or GSTA1 or GSTA2 Closed in the default model.

21. MAR07100, EC 2.5.1.18
   2-bromoacetaldehyde + GSH -> 2 H+ + hydrobromic acid + S-(formylmethyl)glutathione  (cytosol)
   Genes: MGST1 or GSTO2 or GSTP1 or MGST2 or GSTT2 or GSTM1 or GSTM5 or GSTM3 or MGST3 or GSTO1 or GSTM4 or GSTA4 or GSTA3 or GSTA5 or GSTK1 or GSTM2 or GSTA1 or GSTA2 Closed in the default model.

22. MAR07106
   3 H+ + S-(formylmethyl)glutathione -> S-(2-hydroxyethyl)glutathione  (cytosol) Closed in the default model.

23. MAR07103
   1,2-dibromoethane + GSH -> glutathione episulfonium ion + 2 H+ + 2 hydrobromic acid  (cytosol)
   Genes: MGST1 or GSTO2 or GSTP1 or MGST2 or GSTT2 or GSTT2B or GSTM1 or GSTM5 or GSTM3 or MGST3 or GSTO1 or GSTM4 or GSTA4 or GSTA3 or GSTA5 or GSTK1 or GSTM2 or GSTA1 or GSTA2 Closed in the default model.

24. MAR07104
   glutathione episulfonium ion + H2O -> S-(2-hydroxyethyl)glutathione  (cytosol) Closed in the default model.

25. MAR07001, EC 1.14.14.1
   H+ + NADPH + naphthalene + O2 -> (1R,2S)-naphthalene 1,2-oxide + H2O + NADP+  (cytosol)
   Genes: CYP3A43 or CYP3A5 or CYP2C18 or CYP1B1 or CYP2C9 or CYP2C8 or CYP1A1 or CYP3A4 or CYP3A7 or CYP2C19 or CYP3A7-CYP3A51P Closed in the default model.

26. MAR07004, EC 3.3.2.9
   (1R,2S)-naphthalene 1,2-oxide + H2O -> 1,2-dihydronaphthalene-1,2-diol  (cytosol)
   Genes: EPHX1 Closed in the default model.

27. MAR07005, EC 1.3.1.20
   1,2-dihydronaphthalene-1,2-diol + NADP+ -> H+ + NADPH + naphthalene-1,2-diol  (cytosol)
   Genes: DHDH or AKR1C2 or AKR1C1 or AKR1C3 or AKR1C4 Closed in the default model.

28. MAR07006
   naphthalene-1,2-diol -> 1,2-naphthoquinone + 2 H+  (cytosol) Closed in the default model.

29. MAR07007
   1,2-dihydronaphthalene-1,2-diol + H+ + NADPH + O2 -> 1,2-dihydroxy-3,4-epoxy-1,2,3,4-tetrahydronaphthalene + H2O + NADP+  (cytosol) Closed in the default model.

30. MAR07008
   (1R,2S)-naphthalene 1,2-oxide -> 1-naphthol  (cytosol) Closed in the default model.

31. MAR07009
   1-naphthol + H+ + NADPH + O2 -> 1,4-dihydroxynaphthalene + H2O + NADP+  (cytosol) Closed in the default model.

32. MAR07010
   1,4-dihydroxynaphthalene -> 1,4-naphthoquinone + 2 H+  (cytosol) Closed in the default model.

33. MAR07011
   (1R,2S)-naphthalene 1,2-oxide -> 2-naphthol  (cytosol) Closed in the default model.

34. MAR07012
   2-naphthol + H+ + NADPH + O2 -> H2O + NADP+ + naphthalene-1,2-diol  (cytosol) Closed in the default model.

35. MAR07002, EC 1.14.14.1
   H+ + NADPH + naphthalene + O2 -> (1S,2R)-naphthalene 1,2-oxide + H2O + NADP+  (cytosol)
   Genes: CYP3A43 or CYP3A5 or CYP2C18 or CYP1B1 or CYP2C9 or CYP2C8 or CYP1A1 or CYP3A4 or CYP3A7 or CYP2C19 or CYP3A7-CYP3A51P Closed in the default model.

36. MAR07014, EC 3.3.2.9
   (1S,2R)-naphthalene 1,2-oxide + H2O -> 1,2-dihydronaphthalene-1,2-diol  (cytosol)
   Genes: EPHX1 Closed in the default model.

37. MAR07015
   (1S,2R)-naphthalene 1,2-oxide -> 1-naphthol  (cytosol) Closed in the default model.

38. MAR07016
   (1S,2R)-naphthalene 1,2-oxide -> 2-naphthol  (cytosol) Closed in the default model.

39. MAR07017, EC 1.14.14.1
   aflatoxin B1 + H+ + NADPH + O2 -> aflatoxin Q1 + H2O + NADP+  (cytosol)
   Genes: CYP3A43 or CYP3A5 or CYP2C18 or CYP1B1 or CYP2C9 or CYP2C8 or CYP1A1 or CYP3A4 or CYP3A7 or CYP2C19 Closed in the default model.

40. MAR07018, EC 1.14.14.1
   aflatoxin B1 + H+ + NADPH + O2 -> aflatoxin M1 + H2O + NADP+  (cytosol)
   Genes: CYP1A2 Closed in the default model.

41. MAR07019, EC 1.14.14.1
   aflatoxin M1 + H+ + NADPH + O2 -> aflatoxin M1-8,9-epoxide + H2O + NADP+  (cytosol)
   Genes: CYP3A43 or CYP3A5 or CYP2C18 or CYP1B1 or CYP2C9 or CYP2C8 or CYP1A1 or CYP3A4 or CYP3A7 or CYP2C19 Closed in the default model.

42. MAR07020, EC 1.14.14.1
   aflatoxin B1 + H+ + NADPH + O2 -> aflatoxin B1-endo-8,9-epoxide + H2O + NADP+  (cytosol)
   Genes: CYP1A2 Closed in the default model.

43. MAR07021, EC 1.14.14.1
   aflatoxin B1 + H+ + NADPH + O2 -> aflatoxin B1-exo-8,9-epoxide + H2O + NADP+  (cytosol)
   Genes: CYP3A43 or CYP3A5 or CYP2C18 or CYP1B1 or CYP2C9 or CYP2C8 or CYP1A1 or CYP3A4 or CYP3A7 or CYP2C19 or CYP3A7-CYP3A51P Closed in the default model.

44. MAR07023, EC 3.3.2.9
   aflatoxin B1-exo-8,9-epoxide + H2O -> aflatoxin B1 diol  (cytosol)
   Genes: EPHX1 Closed in the default model.

45. MAR07024
   aflatoxin B1 diol -> aflatoxin B1 dialdehyde + H+  (cytosol) Closed in the default model.

46. MAR07025, EC 1.1.1.11
   aflatoxin B1 dialdehyde + 2 H+ -> 1,2,3,4-tetrahydro-alpha,7-dihydroxy-beta-(hydroxymethyl)-9-methoxy-3,4-dioxocyclopenta[c][1]benzopyran-6-propanal  (cytosol)
   Genes: AKR7A2 or AKR7A3 Closed in the default model.

47. MAR07026, EC 1.1.1.11
   1,2,3,4-tetrahydro-alpha,7-dihydroxy-beta-(hydroxymethyl)-9-methoxy-3,4-dioxocyclopenta[c][1]benzopyran-6-propanal + 3 H+ -> 6-[2,3-dihydroxy-1-(hydroxymethyl)propyl]-1,2-dihydro-7-hydroxy-9-methoxy-cyclopenta[c][1]benzopyran-3,4-dione  (cytosol)
   Genes: AKR7A2 or AKR7A3 Closed in the default model.

48. MAR07027, EC 1.1.1.11
   aflatoxin B1 dialdehyde + 2 H+ -> alpha-(1,2-dihydroxyethyl)-1,2,3,4-tetrahydro-7-hydroxy-9-methoxy-3,4-dioxocyclopenta[c][1]benzopyran-6-acetaldehyde  (cytosol)
   Genes: AKR7A2 or AKR7A3 Closed in the default model.

49. MAR07028, EC 1.1.1.11
   alpha-(1,2-dihydroxyethyl)-1,2,3,4-tetrahydro-7-hydroxy-9-methoxy-3,4-dioxocyclopenta[c][1]benzopyran-6-acetaldehyde + 3 H+ -> 6-[2,3-dihydroxy-1-(hydroxymethyl)propyl]-1,2-dihydro-7-hydroxy-9-methoxy-cyclopenta[c][1]benzopyran-3,4-dione  (cytosol)
   Genes: AKR7A2 or AKR7A3 Closed in the default model.

50. MAR07030, EC 1.14.14.1
   H+ + NADPH + O2 + trichloroethene -> H2O + NADP+ + TAG epoxide  (cytosol)
   Genes: CYP3A43 or CYP3A5 or CYP2C18 or CYP1B1 or CYP2C9 or CYP2C8 or CYP1A1 or CYP3A4 or CYP3A7 or CYP2C19 or CYP3A7-CYP3A51P Closed in the default model.

51. MAR07031
   TAG epoxide -> dichloroacetyl chloride  (cytosol) Closed in the default model.

52. MAR07032
   dichloroacetyl chloride + 2 NADPH + O2 -> chloride + dichloroacetate + H2O + 2 NADP+  (cytosol) Closed in the default model.

53. MAR07033, EC 1.14.14.1
   H+ + NADPH + O2 + trichloroethene -> chloral + H2O + NADP+  (cytosol)
   Genes: CYP3A43 or CYP3A5 or CYP2C18 or CYP1B1 or CYP2C9 or CYP2C8 or CYP1A1 or CYP3A4 or CYP3A7 or CYP2C19 or CYP3A7-CYP3A51P Closed in the default model.

54. MAR07034
   chloral + H2O -> chloral hydrate  (cytosol) Closed in the default model.

55. MAR07035, EC 1.2.1.5
   chloral hydrate + NAD+ -> 2 H+ + NADH + trichloroacetate  (cytosol)
   Genes: ALDH3B1 or ALDH3A1 or ALDH3B2 or ALDH1A3 Closed in the default model.

56. MAR07037
   NADPH + trichloroacetate -> chloride + dichloroacetate + NADP+  (cytosol) Closed in the default model.

57. MAR07038, EC 1.1.1.1
   chloral hydrate + H+ + NADH -> H2O + NAD+ + trichloroethanol  (cytosol)
   Genes: ADHFE1 or ADH6 or ADH1A or ADH7 or ADH1B or ADH5 or ADH4 or ADH1C Closed in the default model.

58. MAR07036, EC 1.14.14.1
   H+ + 2 NADPH + 2 O2 + trichloroethanol -> 3 H2O + 2 NADP+ + trichloroacetate  (cytosol)
   Genes: CYP3A43 or CYP3A5 or CYP2C18 or CYP1B1 or CYP2C9 or CYP2C8 or CYP1A1 or CYP3A4 or CYP3A7 or CYP2C19 or CYP3A7-CYP3A51P Closed in the default model.

59. MAR07039, EC 2.4.1.17
   trichloroethanol + UDP-glucuronate -> H+ + trichloroethanol glucuronide + UDP  (cytosol)
   Genes: UGT2B10 or UGT2A3 or UGT2B28 or UGT3A1 or UGT2B4 or UGT1A6 or UGT3A2 or UGT2B7 or UGT2A1 or UGT2B15 or UGT2B17 or UGT2B11 or UGT1A5 or UGT1A9 or UGT1A1 or UGT1A8 or UGT1A10 or UGT1A3 or UGT1A7 or UGT1A4 Closed in the default model.

60. MAR07040, EC 1.14.14.1
   bromobenzene + H+ + NADPH + O2 -> bromobenzene-3,4-oxide + H2O + NADP+  (cytosol)
   Genes: CYP3A43 or CYP3A5 or CYP2C18 or CYP1B1 or CYP2C9 or CYP2C8 or CYP1A1 or CYP3A4 or CYP3A7 or CYP2C19 or CYP3A7-CYP3A51P Closed in the default model.

61. MAR07042, EC 3.3.2.9
   bromobenzene-3,4-oxide + H2O -> bromobenzene-3,4-dihydrodiol  (cytosol)
   Genes: EPHX1 Closed in the default model.

62. MAR07047
   bromobenzene-3,4-dihydrodiol -> 4-bromocatechol + 2 H+  (cytosol) Closed in the default model.

63. MAR07046
   4-bromocatechol -> 4-bromo-3,5-cyclohexadiene-1,2-dione + 2 H+  (cytosol) Closed in the default model.

64. MAR07043
   bromobenzene-3,4-oxide -> 4-bromophenol  (cytosol) Closed in the default model.

65. MAR07044, EC 1.14.14.1
   4-bromophenol + H+ + NADPH + O2 -> 4-bromophenol-2,3-epoxide + H2O + NADP+  (cytosol)
   Genes: CYP2E1 Closed in the default model.

66. MAR07045
   4-bromophenol-2,3-epoxide -> 4-bromocatechol  (cytosol) Closed in the default model.

67. MAR07048, EC 1.14.14.1
   bromobenzene + H+ + NADPH + O2 -> bromobenzene-2,3-oxide + H2O + NADP+  (cytosol)
   Genes: CYP3A43 or CYP3A5 or CYP2C18 or CYP1B1 or CYP2C9 or CYP2C8 or CYP1A1 or CYP3A4 or CYP3A7 or CYP2C19 or CYP3A7-CYP3A51P Closed in the default model.

68. MAR07049
   2-bromophenol -> bromobenzene-2,3-oxide  (cytosol) Closed in the default model.

69. MAR07052, EC 1.14.14.1
   7,12-dimethylbenz[a]anthracene + H+ + NADPH + O2 -> 1a,11b-dihydro-4,9-dimethylbenz[a]anthra[3,4-b]oxirene + H2O + NADP+  (cytosol)
   Genes: CYP1B1 Closed in the default model.

70. MAR07055, EC 3.3.2.9
   1a,11b-dihydro-4,9-dimethylbenz[a]anthra[3,4-b]oxirene + H2O -> trans-3,4-dihydro-3,4-dihydroxy-7,12-dimethylbenz[a]anthracene  (cytosol)
   Genes: EPHX1 Closed in the default model.

71. MAR07056, EC 1.14.14.1
   H+ + NADPH + O2 + trans-3,4-dihydro-3,4-dihydroxy-7,12-dimethylbenz[a]anthracene -> (1aalpha,2beta,3alpha,11calpha)-1a,2,3,11c-tetrahydro-6,11-dimethylbenzo[6,7]phenanthro[3,4-b]oxirene-2,3-diol + H2O + NADP+  (cytosol)
   Genes: CYP3A43 or CYP3A5 or CYP2C18 or CYP1B1 or CYP2C9 or CYP2C8 or CYP1A1 or CYP3A4 or CYP3A7 or CYP2C19 or CYP3A7-CYP3A51P Closed in the default model.

72. MAR07053, EC 1.14.14.1
   7,12-dimethylbenz[a]anthracene + H+ + NADPH + O2 -> 7-hydroxymethyl-12-methylbenz[a]anthracene + H2O + NADP+  (cytosol)
   Genes: CYP3A43 or CYP3A5 or CYP2C18 or CYP1B1 or CYP2C9 or CYP2C8 or CYP1A1 or CYP3A4 or CYP3A7 or CYP2C19 Closed in the default model.

73. MAR07057, EC 2.8.2.14
   7-hydroxymethyl-12-methylbenz[a]anthracene + PAPS -> 7-hydroxymethyl-12-methylbenz[a]anthracene sulfate + PAP  (cytosol)
   Genes: SULT2A1 Closed in the default model.

74. MAR07054, EC 1.14.14.1
   7,12-dimethylbenz[a]anthracene + H+ + NADPH + O2 -> 7,12-dimethylbenz[a]anthracene 5,6-oxide + H2O + NADP+  (cytosol)
   Genes: CYP3A43 or CYP3A5 or CYP2C18 or CYP1B1 or CYP2C9 or CYP2C8 or CYP1A1 or CYP3A4 or CYP3A7 or CYP2C19 or CYP3A7-CYP3A51P Closed in the default model.

75. MAR07058, EC 3.3.2.9
   7,12-dimethylbenz[a]anthracene 5,6-oxide + H2O -> trans-5,6-dihydro-5,6-dihydroxy-7,12-dimethylbenz[a]anthracene  (cytosol)
   Genes: EPHX1 Closed in the default model.

76. MAR07059, EC 1.1.1.146, 1.1.1.184, 1.3.1.20
   4-(n-nitrosomethylamino)-1-(3-pyridyl)-1-butanone + H+ + NADPH -> 4-(methylnitrosamino)-1-(3-pyridyl)-1-butanol + NADP+  (cytosol)
   Genes: DHDH or HSD11B1 or AKR1C2 or CBR1 or CBR3 or AKR1C1 or AKR1C3 or AKR1C4 Closed in the default model.

77. MAR07063
   4-(methylnitrosamino)-1-(3-pyridyl)-1-butanol + H+ + NADPH + O2 -> 1-(methylnitrosoamino)-4-(3-pyridinyl)-1,4-butanediol + H2O + NADP+  (cytosol)
   Genes: CYP2A13 Closed in the default model.

78. MAR07073
   1-(methylnitrosoamino)-4-(3-pyridinyl)-1,4-butanediol -> 5-(3-pyridyl)-2-hydroxytetrahydrofuran + N-nitrosomethanamine  (cytosol) Closed in the default model.

79. MAR07074
   5-(3-pyridyl)-2-hydroxytetrahydrofuran + NADPH + O2 -> gamma-hydroxy-3-pyridinebutanoate + H2O + NADP+  (cytosol) Closed in the default model.

80. MAR07064
   4-(methylnitrosamino)-1-(3-pyridyl)-1-butanol + H+ + NADPH + O2 -> alpha-[3-[(hydroxymethyl)nitrosoamino]propyl]-3-pyridinemethanol + H2O + NADP+  (cytosol)
   Genes: CYP2A13 Closed in the default model.

81. MAR07077
   alpha-[3-[(hydroxymethyl)nitrosoamino]propyl]-3-pyridinemethanol -> alpha-[3-(nitrosoamino)propyl]-3-pyridinemethanol + formaldehyde  (cytosol) Closed in the default model.

82. MAR07075
   alpha-[3-(nitrosoamino)propyl]-3-pyridinemethanol -> 1-(3-pyridinyl)-1,4-butanediol + nitrogen  (cytosol) Closed in the default model.

83. MAR07076
   1-(3-pyridinyl)-1,4-butanediol + NADPH + O2 -> gamma-hydroxy-3-pyridinebutanoate + 2 H+ + H2O + NADP+  (cytosol) Closed in the default model.

84. MAR07065, EC 2.4.1.17
   4-(methylnitrosamino)-1-(3-pyridyl)-1-butanol + UDP-glucuronate -> 4-(methylnitrosamino)-1-(3-pyridyl)-1-butanol glucuronide + UDP  (cytosol)
   Genes: UGT2B10 or UGT2A3 or UGT2B28 or UGT3A1 or UGT2B4 or UGT1A6 or UGT3A2 or UGT2B7 or UGT2A1 or UGT2B15 or UGT2B17 or UGT2B11 or UGT1A5 or UGT1A9 or UGT1A1 or UGT1A8 or UGT1A10 or UGT1A3 or UGT1A7 or UGT1A4 Closed in the default model.

85. MAR07066, EC 2.4.1.17
   4-(methylnitrosamino)-1-(3-pyridyl)-1-butanol + UDP-glucuronate -> NNAL-N-glucuronide + UDP  (cytosol)
   Genes: UGT2B10 or UGT2A3 or UGT2B28 or UGT3A1 or UGT2B4 or UGT1A6 or UGT3A2 or UGT2B7 or UGT2A1 or UGT2B15 or UGT2B17 or UGT2B11 or UGT1A5 or UGT1A9 or UGT1A1 or UGT1A8 or UGT1A10 or UGT1A3 or UGT1A7 or UGT1A4 Closed in the default model.

86. MAR07067
   4-(methylnitrosamino)-1-(3-pyridyl)-1-butanol + H+ + NADPH + O2 -> 4-(methylnitrosamino)-1-(3-pyridyl-N-oxide)-1-butanol + H2O + NADP+  (cytosol) Closed in the default model.

87. MAR07060, EC 1.14.14.1
   4-(n-nitrosomethylamino)-1-(3-pyridyl)-1-butanone + H+ + NADPH + O2 -> 4-[(hydroxymethyl)nitrosoamino]-1-(3-pyridinyl)-1-butanone + H2O + NADP+  (cytosol)
   Genes: CYP3A43 or CYP3A5 or CYP2C18 or CYP1B1 or CYP2C9 or CYP2C8 or CYP1A1 or CYP3A4 or CYP3A7 or CYP2C19 or CYP3A7-CYP3A51P Closed in the default model.

88. MAR07068
   4-[(hydroxymethyl)nitrosoamino]-1-(3-pyridinyl)-1-butanone -> 4-(nitrosoamino)-1-(3-pyridinyl)-1-butanone + formaldehyde  (cytosol) Closed in the default model.

89. MAR07069
   4-(nitrosoamino)-1-(3-pyridinyl)-1-butanone -> 4-hydroxy-1-(3-pyridinyl)-1-butanone + nitrogen  (cytosol) Closed in the default model.

90. MAR07070
   4-hydroxy-1-(3-pyridinyl)-1-butanone + NADPH + O2 -> 3-succinoylpyridine + H+ + H2O + NADP+  (cytosol) Closed in the default model.

91. MAR07061, EC 1.14.14.1
   4-(n-nitrosomethylamino)-1-(3-pyridyl)-1-butanone + H+ + NADPH + O2 -> 4-hydroxy-4-(methylnitrosoamino)-1-(3-pyridinyl)-1-butanone + H2O + NADP+  (cytosol)
   Genes: CYP2D6 or CYP2E1 or CYP2A13 or CYP2A7 or CYP2A6 Closed in the default model.

92. MAR07071
   4-hydroxy-4-(methylnitrosoamino)-1-(3-pyridinyl)-1-butanone -> 4-oxo-1-(3-pyridyl)-1-butanone + N-nitrosomethanamine  (cytosol) Closed in the default model.

93. MAR07072
   4-oxo-1-(3-pyridyl)-1-butanone + H+ + NADPH + O2 -> 3-succinoylpyridine + H2O + NADP+  (cytosol) Closed in the default model.

94. MAR07062
   4-(n-nitrosomethylamino)-1-(3-pyridyl)-1-butanone + H+ + NADPH + O2 -> 4-(methylnitrosamino)-1-(1-oxido-3-pyridinyl)-1-butanone + H2O + NADP+  (cytosol)

95. MAR07078, EC 1.14.14.1
   1-nitronaphthalene + 2 H+ + NADPH + O2 -> 1-nitronaphthalene-5,6-oxide + H2O + NADP+  (cytosol)
   Genes: CYP3A43 or CYP3A5 or CYP2C18 or CYP1B1 or CYP2C9 or CYP2C8 or CYP1A1 or CYP3A4 or CYP3A7 or CYP2C19 or CYP3A7-CYP3A51P Closed in the default model.

96. MAR07081, EC 3.3.2.9
   1-nitronaphthalene-5,6-oxide + H2O -> 1-nitro-5,6-dihydroxy-dihydronaphthalene  (cytosol)
   Genes: EPHX1 Closed in the default model.

97. MAR07082, EC 1.14.14.1
   1-nitronaphthalene + 2 H+ + NADPH + O2 -> 1-nitronaphthalene-7,8-oxide + H2O + NADP+  (cytosol)
   Genes: CYP3A43 or CYP3A5 or CYP2C18 or CYP1B1 or CYP2C9 or CYP2C8 or CYP1A1 or CYP3A4 or CYP3A7 or CYP2C19 or CYP3A7-CYP3A51P Closed in the default model.

98. MAR07085
   1-nitronaphthalene + 3 H+ -> 1-nitrosonaphthalene + H2O  (cytosol) Closed in the default model.

99. MAR07086
   1-nitrosonaphthalene + 2 H+ -> N-hydroxy-1-aminonaphthalene  (cytosol) Closed in the default model.

100. MAR07087
   2 H+ + N-hydroxy-1-aminonaphthalene -> 1-naphthylamine + H2O  (cytosol) Closed in the default model.

101. MAR07088, EC 1.14.14.1
   1,1-dichloroethylene + H+ + NADPH + O2 -> 2,2-dichloroacetaldehyde + H2O + NADP+  (cytosol)
   Genes: CYP3A43 or CYP3A5 or CYP2C18 or CYP1B1 or CYP2C9 or CYP2C8 or CYP1A1 or CYP3A4 or CYP3A7 or CYP2C19 or CYP3A7-CYP3A51P Closed in the default model.

102. MAR07090
   2,2-dichloroacetaldehyde + H2O -> 2,2-dichloro-1,1-ethanediol  (cytosol) Closed in the default model.

103. MAR07099, EC 1.14.14.1
   1,2-dibromoethane + NADPH + O2 -> 2-bromoacetaldehyde + H2O + hydrobromic acid + NADP+  (cytosol)
   Genes: CYP2E1 Closed in the default model.

104. MAR07688, EC 2.8.2.1
   PAPS + PNP -> 4-nitrophenyl-sulfate + H+ + PAP  (cytosol)
   Genes: SULT1A1 or SULT1A2 or SULT1A4 or SULT1A3

105. MAR08032, EC 1.14.13.-
   debrisoquin + H+ + NADPH + O2 -> 4-hydroxy-debrisoquine + H2O + NADP+  (cytosol)
   Genes: CYP2C9 or CYP2C19

106. MAR08034, EC 1.14.13.-
   H+ + NADPH + O2 + PNP -> 4-nitrocatechol + H2O + NADP+  (cytosol)
   Genes: CYP2E1 Closed in the default model.

107. MAR08036, EC 1.14.15.3
   H+ + lauric acid + NADPH + O2 -> 12-hydroxydodecanoic acid + H2O + NADP+  (cytosol)
   Genes: CYP4A22 or CYP4A11 Closed in the default model.

108. MAR08037, EC 1.14.15.3
   H+ + myristic acid + NADPH + O2 -> 14-hydroxytetradecanoic acid + H2O + NADP+  (cytosol)
   Genes: CYP4A22 or CYP4A11 Closed in the default model.

109. MAR08038, EC 1.14.15.3
   H+ + NADPH + O2 + palmitate -> 16-hydroxyhexadecanoic acid + H2O + NADP+  (cytosol)
   Genes: CYP4A22 or CYP4A11 Closed in the default model.

110. MAR08040, EC 1.14.14.1
   coumarin + H+ + NADPH + O2 -> H2O + NADP+ + umbelliferone  (cytosol)
   Genes: CYP2A13 or CYP2A7 or CYP2A6 Closed in the default model.

111. MAR08043, EC 1.14.14.1
   antipyrine + H+ + NADPH + 0.5 O2 -> edaravone + methanol + NADP+  (cytosol)
   Genes: CYP2C18

112. MAR08046, EC 1.14.13.-
   H+ + NADPH + O2 + omeprazole -> 5-hydroxy-omeprazole + H2O + NADP+  (cytosol)
   Genes: CYP2C19

113. MAR08049, EC 1.14.14.1
   H+ + NADPH + O2 + paclitaxel -> 6-hydroxypaclitaxel + H2O + NADP+  (cytosol)
   Genes: CYP2C8 Closed in the default model.

114. MAR08052, EC 1.14.13.-
   H+ + NADPH + O2 + tolbutamide -> 4-hydroxy-tolbutamide + H2O + NADP+  (cytosol)
   Genes: CYP2C9 Closed in the default model.

115. MAR08055, EC 1.14.13.32
   H+ + NADPH + nifedipine + O2 -> H2O + hydroxy-nifedipine + NADP+  (cytosol)
   Genes: CYP3A4 Closed in the default model.

116. MAR08059, EC 1.14.14.1
   ebastine + H+ + NADPH + O2 -> H2O + hydroxylated-ebastine + NADP+  (endoplasmic reticulum)
   Genes: CYP4F12 Closed in the default model.

117. MAR08596, EC 1.14.13.80
   H+ + limonene + NADPH + O2 -> (-)-trans-carveol + H2O + NADP+  (cytosol)
   Genes: CYP2C9 or CYP2C19

118. MAR08598
   H+ + limonene + NADPH + O2 -> H2O + NADP+ + perillyl alcohol  (cytosol)
   Genes: CYP2C9 or CYP2C19 Closed in the default model.

119. MAR08601
   (+)-alpha-pinene + H+ + NADPH + O2 -> alpha-pinene-oxide + H2O + NADP+  (cytosol)
   Genes: CYP2C9 or CYP2C19 Closed in the default model.

120. MAR09569, EC 3.1.3.1, 3.1.3.2, 3.1.3.41
   4-nitrophenyl-phosphate + H2O -> Pi + PNP  (extracellular)
   Genes: ALDH3B1 or ACP3 or ACP5 or ACP2 or ACP4 or ACP1 or PXYLP1 or ALPL or ACP6 or ALPP or ALPG or ALPI or ALDH1A3
   Evidence: PMID 11797369, 1730777, 388794 Closed in the default model.

Boundary reactions, extracellular, both ways: lovastatin-hydroxyacid form.

Boundary reactions, extracellular, closed by default: pitavastatin-M13.

Subsystem: Xenobiotics metabolism